# De Novo Triacylglycerol Biosynthesis TG(22:0/18:1(11Z)/14:1(9Z)) (PW154909)

Organism: Bos taurus
Category: Metabolic
Propagated by homology from PW020553

## Summary
A triglyceride (TG, triacylglycerol, TAG, or triacylglyceride) is an ester derived from glycerol and three fatty acids. Triglycerides are the main constituents of body fat in humans and other animals, as well as vegetable fat. They are also present in the blood to enable the bidirectional transference of adipose fat and blood glucose from the liver, and are a major component of human skin oils. (Wikipedia) De novo biosynthesis of triglycerides is also known as the phosphatidic acid pathway, and it is mainly associated with the liver and adipose tissue. All membrane-localized enzymes are coloured dark green in the image. First, dihydroxyacetone phosphate (or glycerone phosphate) from glycolysis is used by the cytosolic enzyme glycerol-3-phosphate dehydrogenase [NAD(+)] to synthesize sn-glycerol 3-phosphate. Second, the mitochondrial outer membrane enzyme glycerol-3-phosphate acyltransferase esterifies an acyl-group to the sn-1 position of sn-glycerol 3-phosphate to form 1-acyl-sn-glycerol 3-phosphate (lysophosphatidic acid or LPA). The next three steps are localized to the endoplasmic reticulum membrane. The enzyme 1-acyl-sn-glycerol-3-phosphate acyltransferase converts LPA into phosphatidic acid (1,2-diacyl-sn-glycerol 3-phosphate) by esterifying an acyl-group to the sn-2 position of the glycerol backbone. Next, magnesium-dependent phosphatidate phosphatase catalyzes the conversion of phosphatidic acid into diacylglycerol. Last, the enzyme diacylglycerol O-acyltransferase synthesizes triacylglycerol from diacylglycerol and a fatty acyl-CoA.

## Proteins
Glycerol-3-phosphate dehydrogenase [NAD(+)], cytoplasmic (GPD1, Q5EA88)

## Metabolites
cis-Vaccenoyl-CoA; Coenzyme A; DG(22:0/18:1(11Z)/0:0); Dihydroxyacetone phosphate; Docosanoyl-CoA; Glycerol 3-phosphate; Hydrogen Ion; LysoPA(22:0/0:0); Myristoleoyl-CoA; NAD; NADH; PA(22:0/18:1(11Z)); Phosphate; TG(22:0/18:1(11Z)/14:1(9Z)); Water

## Reactions among these elements
1. Dihydroxyacetone phosphate + NADH => Glycerol 3-phosphate + NAD; enzyme: Glycerol-3-phosphate dehydrogenase [NAD(+)], cytoplasmic (GPD1)
2. Docosanoyl-CoA + Glycerol 3-phosphate => Coenzyme A + LysoPA(22:0/0:0); enzyme: Glycerol-3-phosphate acyltransferase (GNPAT)
3. LysoPA(22:0/0:0) + cis-Vaccenoyl-CoA => Coenzyme A + PA(22:0/18:1(11Z)); enzyme: 1-Acyl-sn-glycerol-3-phosphate acyltransferase
4. PA(22:0/18:1(11Z)) + Water => DG(22:0/18:1(11Z)/0:0) + Phosphate; enzyme: Phosphatidate phosphatase
5. DG(22:0/18:1(11Z)/0:0) + Myristoleoyl-CoA => TG(22:0/18:1(11Z)/14:1(9Z)) + Coenzyme A; enzyme: Diacylglycerol O-acyltransferase